# Cardiolipin Biosynthesis CL(12:0/i-16:0/a-17:0/i-20:0) (SMP0268667)

Organism: Mus musculus
Category: Metabolite Pathway / Metabolic

## Description
Cardiolipin (CL) is an important component of the inner mitochondrial membrane where it constitutes about 20% of the total lipid composition. It is essential for the optimal function of numerous enzymes that are involved in mitochondrial energy metabolism (Wikipedia). Cardiolipin biosynthesis occurs mainly in the mitochondria, but there also exists an alternative synthesis route for CDP-diacylglycerol that takes place in the endoplasmic reticulum. This second route may supplement this pathway. All membrane-localized enzymes are coloured dark green in the image. First, dihydroxyacetone phosphate (or glycerone phosphate) from glycolysis is used by the cytosolic enzyme glycerol-3-phosphate dehydrogenase [NAD(+)] to synthesize sn-glycerol 3-phosphate. Second, the mitochondrial outer membrane enzyme glycerol-3-phosphate acyltransferase esterifies an acyl-group to the sn-1 position of sn-glycerol 3-phosphate to form 1-acyl-sn-glycerol 3-phosphate (lysophosphatidic acid or LPA). Third, the enzyme 1-acyl-sn-glycerol-3-phosphate acyltransferase converts LPA into phosphatidic acid (PA or 1,2-diacyl-sn-glycerol 3-phosphate) by esterifying an acyl-group to the sn-2 position of the glycerol backbone. PA is then transferred to the inner mitochondrial membrane to continue cardiolipin synthesis. Fourth, magnesium-dependent phosphatidate cytidylyltransferase catalyzes the conversion of PA into CDP-diacylglycerol. Fifth, CDP-diacylglycerol--glycerol-3-phosphate 3-phosphatidyltransferase synthesizes phosphatidylglycerophosphate (PGP). Sixth, phosphatidylglycerophosphatase and protein-tyrosine phosphatase dephosphorylates PGP to form phosphatidylglycerol (PG). Last, cardiolipin synthase catalyzes the synthesis of cardiolipin by transferring a phosphatidyl group from a second CDP-diacylglycerol to PG. It requires a divalent metal cation cofactor.

## Reactions among these elements
1. Dihydroxyacetone phosphate + NADH => Glycerol 3-phosphate + NAD; enzyme: Glycerol-3-phosphate dehydrogenase [NAD(+)], cytoplasmic (Gpd1)
2. Lauroyl-CoA + Glycerol 3-phosphate => Coenzyme A + LysoPA(12:0/0:0); enzyme: Glycerol-3-phosphate acyltransferase (Gpam), glycerol-3-phosphate acyltransferase

## Proteins
Glycerol-3-phosphate dehydrogenase [NAD(+)], cytoplasmic (Gpd1, P13707); Glycerol-3-phosphate dehydrogenase [NAD(+)], cytoplasmic (Gpd1, Q5DTS5); 1-Acyl-sn-glycerol-3-phosphate acyltransferase epsilon (Agpat5, Q9D1E8); 1-acyl-sn-glycerol-3-phosphate acyltransferase epsilon (Agpat5, Q8CGN6); Phosphatidate cytidylyltransferase 2 (Cds2, Q99L43); Phosphatidate cytidylyltransferase 2 (Cds2, Q6NSU1); CDP-diacylglycerol--glycerol-3-phosphate 3-phosphatidyltransferase, mitochondrial (Pgs1, Q8BHF7); CDP-diacylglycerol--glycerol-3-phosphate 3-phosphatidyltransferase, mitochondrial (Pgs1, Q8R4R7); Phosphatidylglycerophosphatase and protein-tyrosine phosphatase 1 (Ptpmt1, Q66GT5); Phosphatidylglycerophosphatase and protein-tyrosine phosphatase 1 (Ptpmt1, Q9D622); Glycerol-3-phosphate acyltransferase; Cardiolipin synthase

## Genes in the diagram
Gpam, Crls1

## Metabolites
CDP-DG(a-17:0/i-20:0); Coenzyme A; Cytidine monophosphate; Cytidine triphosphate; Dihydroxyacetone phosphate; Glycerol 3-phosphate; Hydrogen Ion; Isohexadecanoyl-CoA; Lauroyl-CoA; LysoPA(12:0/0:0); NAD; NADH; PG(16:0/16:0); Phosphate; Pyrophosphate; Water

## References
PMID 3027100, PMID 3755721, PMID 3015943, PMID 1721057, PMID 16682971, PMID 16141072